Benzoate degradation in Dehalococcoides sp. (strain CBDB1)
Subsystem of Path2Models BMID000000140741, a genome-scale metabolic model of Dehalococcoides sp. (strain CBDB1). It holds 1 reaction.
The model assigns no subsystems; reactions are grouped by the KEGG pathway of their KEGG reaction, so a group may be only a fragment of its pathway. Arrows are two-way because the pipeline did not curate directions.

reaction | equation | compartment | EC | gene rule | PMID
MNXR353_i: acetaldehyde:NAD+ oxidoreductase (CoA-acetylating) | H(+) + NADH(2-) + acetyl-CoA(4-) <-> CoA + acetaldehyde + NAD(+) | intracellular | 1.2.1.10 | - | -